Exchange/demand reactions in Homo sapiens (part 2 of 2)
Subsystem of Generic genome-scale metabolic model of Homo sapiens (WalhoutLab/eFPA), a genome-scale metabolic model of Homo sapiens. It holds 1656 reactions.

reaction | equation | compartment | EC | gene rule | PMID
Boundary reactions, extracellular, leaves the system: Leucyl-Aspartyl-Lysine; Leucyl-Leucyl-Tryptophan; Leucyl-Proline; Leucyl-Prolyl-Arginine; Leucyl-Seryl-Tryptophan; Leucyl-Tryptophan; Leucyl-Tryptophanyl-Arginine; Leucyl-Tyrosyl-Tyrosine; Leucyl-Valine; Lysyl-Arginyl-Leucine; Lysyl-Cysteinyl-Histidine; Lysyl-Glutaminyl-Phenylalanine; Lysyl-Glutamyl-Glutamate; Lysyl-Lysyl-Lysine; Lysyl-Phenylalanyl-Isoleucine; Lysyl-Tryptophanyl-Arginine; Lysyl-Tyrosyl-Isoleucine; Lysyl-Valyl-Phenylalanine; Lysyl-Valyl-Tryptophan; Methionyl-Arginyl-Leucine; Methionyl-Asparaginyl-Tyrosine; Methionyl-Glutaminyl-Tyrosine; Methionyl-Glycyl-Arginine; Methionyl-Histidyl-Lysine; Methionyl-Methionyl-Isoleucine; Methionyl-Phenylalanyl-Arginine; Methionyl-Tryptophanyl-Phenylalanine; Phenylalanyl-Asparaginyl-Methionine; Phenylalanyl-Aspartate; Phenylalanyl-Glutaminyl-Phenylalanine; Phenylalanyl-Leucine; Phenylalanyl-Leucyl-Aspartate; Phenylalanyl-Leucyl-Histidine; Phenylalanyl-Lysyl-Alanine; Phenylalanyl-Lysyl-Proline; Phenylalanyl-Phenylalanine; Phenylalanyl-Phenylalaninyl-Asparagine; Phenylalanyl-Phenylalaninyl-Threonine; Phenylalanyl-Prolyl-Arginine; Phenylalanyl-Seryl-Tryptophan; Phenylalanyl-Threonyl-Lysine; Phenylalanyl-Tryptophanyl-Leucine; Phenylalanyl-Tyrosine; Phenylalanyl-Tyrosinyl-Glutamine; Phenylalanyl-Tyrosinyl-Lysine; Prolyl-Arginyl-Aspartate; Prolyl-Arginyl-Cysteine; Prolyl-Asparaginyl-Cysteine; Prolyl-Cysteine; Prolyl-Glutaminyl-Proline; Prolyl-Glutamatsyl-Lysine; Prolyl-Histidine; Prolyl-Histidyl-Tyrosine; Prolyl-Leucyl-Arginine; Prolyl-Lysyl-Proline; Prolyl-Phenylalanine; Prolyl-Prolyl-Arginine; Prolyl-Prolyl-Proline; Prolyl-Tryptophanyl-Lysine; Prolyl-Tryptophanyl-Threonine; Prolyl-Valyl-Glutamine; Seryl-Arginyl-Alanine; Seryl-Arginyl-Tryptophan; Seryl-Cysteinyl-Arginine; Seryl-Glycyl-Glutamate; Seryl-Lysyl-Histidine; Seryl-Phenylalanyl-Lysine; Seryl-Tryptophanyl-Histidine; Threonyl-Arginyl-Tyrosine; Threonyl-Asparaginyl-Tyrosine; Threonyl-Glutaminyl-Glutamate; Threonyl-Glutaminyl-Tyrosine; Threonyl-Histidinyl-Histidine; Threonyl-Isoleucyl-Arginine; Threonyl-Methionyl-Arginine; Threonyl-Phenylalanyl-Arginine; Threonyl-Seryl-Arginine; Threonyl-Threonyl-Arginine; Threonyl-Tyrosyl-Methionine; Tryptophanyl-Alanyl-Proline; Tryptophanyl-Arginyl-Alanine; Tryptophanyl-Aspartyl-Aspartate; Tryptophanyl-Glutaminyl-Glutamine; Tryptophanyl-Glutamyl-Glycine; Tryptophanyl-Glutamyl-Leucine; Tryptophanyl-Glutamyl-Proline; Tryptophanyl-Glutamyl-Tyrosine; Tryptophanyl-Glycyl-Leucine; Tryptophanyl-Glycyl-Phenylalanine; Tryptophanyl-Glycyl-Valine; Tryptophanyl-Histidyl-Methionine; Tryptophanyl-Isoleucyl-Lysine; Tryptophanyl-Isoleucyl-Tryptophan; Tryptophanyl-Leucyl-Valine; Tryptophanyl-Lysine; Tryptophanyl-Methionyl-Arginine; Tryptophanyl-Methionyl-Valine; Tryptophanyl-Phenylalanine; Tryptophanyl-Prolyl-Glycine; Tryptophanyl-Prolyl-Leucine; Tryptophanyl-Prolyl-Valine; Tryptophanyl-Seryl-Tyrosine; Tryptophanyl-Threonyl-Glutamate; Tryptophanyl-Threonyl-Isoleucine; Tryptophanyl-Threonyl-Tyrosine; Tryptophanyl-Tyrosyl-Glutamine; Tryptophanyl-Tyrosyl-Tyrosine; Tryptophanyl-Valyl-Aspartate; Tyrosyl-Alanine; Tyrosyl-Alaninyl-Phenylalanine; Tyrosyl-Arginyl-Glutamate; Tyrosyl-Arginyl-Serine; Tyrosyl-Aspartyl-Arginine; Tyrosyl-Cysteinyl-Glycine; Tyrosyl-Cysteinyl-Threonine; Tyrosyl-Glutamate; Tyrosyl-Leucyl-Arginine; Tyrosyl-Phenylalanyl-Tyrosine; Tyrosyl-Threonine; Tyrosyl-Tryptophanyl-Phenylalanine; Tyrosyl-Tyrosine; Tyrosyl-Valyl-Methionine; Valyl-Arginyl-Glycine; Valyl-Histidyl-Asparagine; Valyl-Leucyl-Phenylalanine; Valyl-Lysyl-Tyrosine; Valyl-Phenylalanyl-Arginine; Valyl-Prolyl-Tryptophan; Valyl-Seryl-Arginine; Valyl-Tryptophanyl-Phenylalanine; Valyl-Tryptophanyl-Valine; Valyl-Valine; Tryptophanyl-Glycyl-Aspartate; SM pool; Hexanoate (N-C6:0); L-Homocystine; core 4; F1alpha; D-Galactosamine; glcnac-alpha-1,4-core 1; Menaquinone-10; Menaquinone-11; Menaquinone-7; Menaquinone-9; de-Fuc form of PA6 (wo peptide linkage); lipoamide; N-acetylgalactosamine; N-acetylneuraminate; creatine-phosphate; cis-aconitate.
Boundary reactions, extracellular, leaves the system: azelaic acid; phosphatidate-LD-TAG pool; O-methylhippurate; glycogenin G4G4; 3alpha,7alpha-dihydroxy-5beta-cholestanate; 3alpha,7alpha,12alpha-trihydroxy-5beta-cholestanate; 5beta-cholestane-3alpha,7alpha,26-triol; 7alpha-hydroxycholest-4-en-3-one; 7alpha,12alpha-dihydroxycholest-4-en-3-one; 7-Ketolithocholate; 2-oxobutyrate; Glutarate; D-gluconic acid; fumarate; Glycylleucine; Glycyl-Phenylalanine; Glycylproline; malate; PPi; indoleacetate; NH4+; galactitol; D-glucarate; glucuronate; Maltohexaose; putrescine; spermidine; xanthine; 4-hydroxybenzoate; 3,4-dihydroxyphenylacetate; Menaquinone-8; Indole; Methanethiol; phenylpyruvate; tyramine; 2-hydroxyphenylacetate; lanosterol; vanillylmandelate; glyoxalate; 2-methylbutyrylglycine; 3-methylcrotonoylglycine; isovalerylglycine; N-Acetyl-Tyrosine; Succinylacetone; Vanil-Lactate; N-Acetylvanilalanine; 2-Hydroxy-3-Methyl-Valerate; 2-Hydroxy-Isovalerate; 2-Methyl-3-Hydroxy-Butyrate; 2-Methyl-3-Hydroxy-Valerate; 3-Hydroxy-3-Methyl-Glutarate; 3-Methyl-Glutaconate; 3-Methyl-Glutarate; Propionyl-Glycine; Mevalonate-Lactone; Tiglyl Glycine; 3-Hydroxy-Glutarate; Glutaconate; 3-Hydroxyisovaleric Acid; 3-Hydroxy-Adipate; 3-Hydroxy-Sebacic Acid; 3-Hydoxy-Suberic Acid; 5-Hydroxyhexanoic Acid; 7-Hydroxy-Octanoate; Ethylmalonic Acid; Hexanoyl-Glycine; Methyl-Succinate; Suberyl-Glycine; 4-Hydroxy-Butyrate; 2-Hydroxy-Isocaproate; 2-Hydroxy-Glutarate; 7Z,10Z-Hexadecadienoic Acid; (Z,Z,Z)-7,10,13-Hexadecatrienoic Acid; Trans-Delta-2-Heptadecanoic Acid; Trans,Cis,Cis-2,11,14-Eicosatrienoic Acid; 5,8,11,14,17-Eicosapentenoic Acid; isobutyrylglycine; N-acetyl-L-cysteine; 4-coumarate; succinate semialdehyde; 15(R)-HEPE; ecgonine-methyl ester; 12-hydroxy-arachidonate; 18-hydroxy-arachidonate; squalene; 5-guanidino-2-oxopentanoate; 4-androstene-3,17-dione; dehydroepiandrosterone; 16alpha-hydroxydehydroepiandrosterone; 5alpha-androstane-3,17-dione; 5alpha-androstane-3alpha,17beta-diol; estrone; 2-hydroxyestrone; 2-hydroxyestradiol-17beta; 2-methoxyestrone; 2-methoxyestradiol-17beta; 21-hydroxyallopregnanolone; 11-deoxycortisol; 11-deoxycorticosterone; pregnenolone; allopregnanolone; 17alpha-hydroxyprogesterone; 17alpha-hydroxypregnenolone; 5alpha-pregnane-3,20-dione; cholesterol-ester-palm; pregnenolone sulfate; 17alpha-hydroxypregnenolone sulfate; 24-hydroxycholesterol; 26-hydroxycholesterol; 25-hydroxycholesterol; desmosterol; cholesterol-sulfate; 3-iodo-L-tyrosine; 3,5-diiodo-L-tyrosine; 13-cis-retinoate; 9-cis-retinoate; 2,5-dihydroxybenzoate; 3,4-dihydroxymandelate; formyl-N-acetyl-5-methoxykynurenamine; peroxynitrite; (18R)-HEPE; 5(S)-HEPE; 5,15-DiHETE; 15-deoxy-prostaglandin J2; 11-dehydro-thromboxane B2; 4-hydroxy-2-nonenal; homocysteine-thiolactone; gamma-glutamyl-cysteine; N8-acetylspermidine; 5-methoxytryptophol; melatonin; 6-hydroxymelatonin; tryptamine; picolinic acid; N-methylsalsolinol; salsolinol; uroporphyrin I; N-methylhistamine; porphobilinogen; 1,3-diaminopropane; methylamine; propane-1,2-diol; S-adenosylmethioninamine; L-xylulose; D-xylulose; malonic-dialdehyde; sphingosine; hexadecenoylcarnitine(9); imidazole-4-acetate; 5-hydroxytryptophol.
Boundary reactions, extracellular, leaves the system: 5,10-methylene-THF; protoporphyrin; aminoacetone; quinonoid dihydrobiopterin; sphinganine; selenomethionine; N1-acetylspermidine; calcitriol; pristanic acid; 12,13-hydroxyoctadec-9(z)-enoate; 9,10-hydroxyoctadec-12(Z)-enoate; fructose-1,6-bisphosphate; cocaine; 5-amino-2-oxopentanoic acid; Very Low Density Lipoprotein; Intermediate Density Lipoprotein; Low Density Lipoprotein; High Density Lipoprotein; apoB100; apoC1; apoC2; apoC3; apoE; Dopamine 4-O-Sulphate; Dopamine-4-O-Glucuronide; Dopamine-3-O-Glucuronide; 4-S-Glutathionyl-5,6-Dihydroxyindoline; 5-S-Cysteinyldopamine; 5-S-glutathionyl-dopamine; 6,7-dihydroxy-1,2,3,4-tetrahydroisoquinoline; 1,2-dehydrosalsolinol; GD3; glucosylceramide pool; GM3; CMP-N-acetylneuraminate; GD2; GD1a; 3,4-Dihydroxyphenylethanol; 12-Dehydrocholic acid; 12-Oxodeoxycholic acid; 12oxo-3alpha,7alpha-Dihydroxy-5beta-cholan-24-oic acid; 3-Dehydrochenodeoxychollyc acid; 7oxo-3alpha-hydroxy-5beta-cholan-24-oic acid; 3-Dehydrocholic acid; 3oxo-7alpha,12alpha-Dihydroxy-5beta-cholan-24-oic acid; 3-dehydro-Deoxycholate; 3-dehydro-Lithocholate; 7-Dehydrochenodeoxycholic acid; 7oxo-3alpha-hydroxy-5beta-cholan-24-oic acid; 7-Dehydrocholic acid; 7-Oxodeoxycholic acid; 7oxo-3alpha,12alpha-Dihydroxy-5beta-cholan-24-oic acid; Cholic acid-24glucuronide, CA-24G; Cholic acid 3-sulfate; Chenodeoxycholic acid-24glucuronide, CDCA-24G; Chenodeoxycholic acid-3glucuronide, CDCA-3G; Coprostanol; Deoxycholic acid-24glucuronide, CDA-24G; Deoxycholic acid-3glucuronide, CDA-3G; Deoxycholic acid 3-sulfate; Glycocholic acid 3-sulfate; Glycochenodeoxycholic acid 3-sulfate; Glycodeoxycholic acid 3-sulfate; Glycoursodeoxycholic acid 3-sulfate; Hyocholic acid-24glucuronide, HCA-24G; Hyocholic acid-6glucuronide, HCA-6G; Hyodeoxycholic acid-24glucuronide, HDCA-24G; Hyodeoxycholic acid-6glucuronide, HDCA-6G; Hyocholic acid; gamma-Muricholate; Isochenodeoxycholic acid; 3beta,7alpha-Dihydroxy-5beta-cholanic acid; Isochenodeoxycholic acid; 3beta,7alpha,12alpha-Trihydroxy-5beta-cholanic acid; Lithocholic acid-24glucuronide, CDCA-24G; Lithocholic acid-3glucuronide, CDCA-3G; Lithocholic acid 3-sulfate; Taurocholic acid 3-sulfate; Taurochenodeoxycholic acid 3-sulfate; Taurodeoxycholic acid 3-sulfate; Taurohyocholic acid; N-(3alpha,6alpha,7alpha-Trihydroxy-5beta-cholan-24-oyl)taurine; Tauroursodeoxycholic acid 3-sulfate; Ursocholic acid; 3alpha,7beta,12alpha-Trihydroxy-5beta-cholan-24-oic acid; 3alpha,7beta,12alpha-Trihydroxy-5beta-cholanic acid; 7beta-Hydroxyisocholic acid; 7-Epicholic acid; Ursodeoxycholic acid 3-sulfate; 12-HT or M-VI, 12-hydroxy tacrolimus; 13,31-O-Didesmethyl-tacrolimus; 13-O-desmethyl tacrolimus, 13-DMT or M-I; 1,4-Dihydroxy-midazolam; 13,15-O-didesmethyl tacrolimus; 15,31-O-Didesmethyl-tacrolimus; 15-DMT or M-III, 15-O-desmethyl tacrolimus; 1-hydroxy S-ibuprofen; 1-hydroxy S-ibuprofen-glucuronide; 1'-OH-midazolam-glucuronide; 1'-OH-midazolam; 2-hydroxy-atorvastatin-acid / ortho-hydroxy-atorvastatin acid; 2-hydroxy-atorvastatin-acyl-glucuronide; 2-hydroxy-atorvastatin-lactone / ortho-hydroxy-atorvastatin lactone; 2-hydroxy-atorvastatin-lactone-glucuronide; 2-hydroxy-R-ibuprofen; 2-hydroxy-S-ibuprofen; 2-hydroxy S-ibuprofen-glucuronide; 31-DMT or M-II, 31-O-desmethyl tacrolimus; 3'-alpha,5'beta-dihydroxy-pravastatin / 3'-alpha5'beta6'beta-trihydroxy pravastatin; 3',5'-dihydrodiol-simvastatin-lactone form; 3-hydroxy R-ibuprofen; 3-hydroxy S-ibuprofen; 3-hydroxy S-ibuprofen-glucuronide; 3''-hydroxy-lovastatin acid form; 3'-S-hydroxy-pravastatin; 3'-S-hydroxy-pravastatin-tetranor; 3'-hydroxy-simvastatin-acid form; 3-alpha-iso-pravastatin; 3-hydroxy-acetaminophen; 4-beta-OH-gliclazide; 4-hydroxy-atorvastatin-acid / para-hydroxy-atorvastatin acid; 4-hydroxy-atorvastatin-lactone / para-hydroxy-atorvastatin lactone; 4-OH-midazolam-glucuronide; 4-OH-midazolam; 3-keto-5,6,-dihydroxy-pravastatin; 5,6-epoxy-3-alpha-iso-pravastatin; 5-hydroxy-fluvastatin; 5-hydroxy-fluvastatin-glucuronide; 6-alpha-OH-gliclazide; 6-beta-OH-gliclazide; 6-beta-OH-gliclazide-glucuronide; 6'-beta-carboxy-simvastatin-acid form; 6-epipravastatin; 6'-beta-hydroxy-lovastatin lactone form; 6'-beta-hydroxy-methyl-simvastatin-acid form; 6'-beta-hydroxy simvastatin acid; 6'-exomethylene-lovastatin-acid form; 6'-exomethylene-lovastatin lactone form; 6-hydroxy-fluvastatin; 6-hydroxy-fluvastatin-glucuronide; 7-alpha-OH-gliclazide; 7-beta-OH-gliclazide; 7-beta-OH-gliclazide-glucuronide; 7-hydroxy-3-alpha-iso-pravastatin; acetaminophen/paracetamol; Acetaminophen glucuronide; acetaminophen-glutathione-conjugate; allopurinol; AM19 (cyclosporine); AM1A4N (cyclosporine); AM1Ac (cyclosporine); AM1A (cyclosporine); AM1AL (cyclosporine); AM1c4N9 (cyclosporine); AM1c9 (cyclosporine); AM1c (cyclosporine); AM1c-glucuronide (cyclosporine); AM1 (cyclosporine); AM4N9 (cyclosporine); AM4N (cyclosporine); AM9 (cyclosporine); atorvastatin-acid; atorvastatin-lactone; R-carboxy ibuprofen; S-carboxy ibuprofen.
Boundary reactions, extracellular, leaves the system: S-carboxy ibuprofen glucuronide; carboxy-gliclazide; cerivastatin; cerivastatin-M1; cerivastatin-M23; cerivastatin-M24; cyclosporine; cyclosporine-sulphate; cysteine-conjugate-acetaminophen; deoxy-fluvastatin-dinor; N-desisopropyl-fluvastatin; dehydro-gliclazide; desacyl dehydro-pravastatin; 31-O-Desmethyl,19-Hydroxy,37, 39-Epoxy-tacrolimus; fluvastatin; des-isopropyl-dihydro-fluvastatin-tetranor; des-isopropyl-dihydro-fluvastatin-tetranor-glucuronide; glucuronide-conjugate of 3-methoxy-acetaminophen; Gliclazide; glucuronide-thiomethyl-acetaminophen conjugate; ibuprofen-R; ibuprofen-S; ibuprofen acyl glucuronide; 3'-hydroxy-iso-delta-4',5'-hydroxy acid form of lovastatin; Losartan-E3174/ losartan-M6; Losartan; Losartan-N1-glucuronide; Losartan-M1; Losartan-M2; Losartan-M4 (glucuronide derivative); Losartan-M5; Losartan-N2-glucuronide / Losartan-M7; lovastatin lactone form; Midazolam; Midazolam-glucuronide; acetaminophen-mercapturate-conjugate/N-acetyl-cysteine-acetaminophen; Methyl-hydroxy-gliclazide; N-desmethyl-rosuvastatin; Nifedipine; acid metabolite of nifedipine; lactone form of nifedipine; Nitropyridine metabolite of nifedipine; hydroxy metabolite of nifedipine; oxypurinol; oxypurinol-1-riboside; oxypurinol-7-riboside; des-isoproylpropionic-acid-fluvastatin; pitavastatin; pitavastatin-lactone; pitavastatin-M3; pravastatin; pravastatin glucuronide; rosuvastatin; rosuvastatin-5S-lactone; sulphate-conjugate-3-methoxy-acetaminophen; simvastatin lactone form; simvastatin dihydroxy acid form; sulphate-conjugate of thiomethyl-acetaminophen; sulphate-conjugate-acetaminophen; Tacrolimus; taurine conjugate of S-ibuprofen; threo-isomer of fluvastain; trans-lactone-fluvastatin; Torasemide; Torasemide-M1; Torasemide-M3; Torasemide-M5; triol metabolite of pravastatin; thiomethyl-sulphoxide-acetaminophen-glucuronide; thiomethyl-sulphoxide-acetaminophen-sulphate; 1-alpha,25-dihydroxyvitamin D2; 2-arachidonoylglycerol; TAG-chylomicron pool; 1,2-diacylglycerol-chylomicron pool; fatty acid-chylomicron pool; 1-acylglycerol-chylomicron pool; 1,2-diacylglycerol-VLDL pool; fatty acid-VLDL pool; 1-acylglycerol-VLDL pool; fatty acid-uptake pool; (10Z)-heptadecenoic acid; (11Z,14Z)-eicosadienoic acid; (11Z,14Z,17Z)-eicosatrienoic acid; (13Z)-eicosenoic acid; (13Z)-octadecenoic acid; (13Z,16Z)-docosadienoic acid; (7Z)-octadecenoic acid; (7Z)-tetradecenoic acid; 10,13,16,19-docosatetraenoic acid; 10,13,16-docosatriynoic acid; 12,15,18,21-tetracosatetraenoic acid; 13,16,19-docosatrienoic acid; 7-palmitoleic acid; 8,11-eicosadienoic acid; 9-eicosenoic acid; 9-heptadecylenic acid; cis-cetoleic acid; henicosanoic acid; mead acid; nonadecylic acid; physeteric acid; tricosanoic acid; tridecylic acid; ximenic acid; activation-ppara; bile-PC pool; carbonate; maltoheptaose; maltohexaose; maltopentaose; maltotetraose; retinyl palmitate; Li+; guanidine; metformin; quinidine; Cu2+; cimetidine; biomass; 20-hydroxy-arachidonate; chenodiol; LacCer pool; Chylomicron Lipoprotein; 1,2-diacylglycerol-LD-PC pool; N-formyl-L-glutamate; alpha-muricholic acid; beta-muricholic acid; dehydrocholic acid; tauro-alpha-muricholic acid; omega-muricholic acid; taurohyocholic acid; glycohyocholic acid; glycohyodeoxycholic acid; glycodehydrocholic acid; hyocholic acid; tauro-omega-muricholic acid; tauro-beta-muricholic acid; murideoxycholic acid; taurodehydrocholic acid; tauro-hyodeoxycholic acid.
Boundary reactions, extracellular, both ways: H2O; O2; CO2; Pi; sulfate; Fe2+; Na+; K+; Ca2+; chloride; Mg2+; steroids; xenobiotics; arachidonate derivatives; others.